One subsystem of KB18 (AGStecher/OMM12-Resource), a genome-scale metabolic model of Acutalibacter muris: 5 reactions and 3 genes.

1. Raffinose fructohydrolase, EC 3.2.1.26
   H2O + Melitose => D-Fructose + Melibiose  (cytosol)
   Genes: QQR28615_1 or QQR29443_1 or QQR29444_1

2. Stachyose fructohydrolase, EC 3.2.1.26
   H2O + Stachyose => D-Fructose + Manninotriose  (cytosol)
   Genes: QQR28615_1 or QQR29443_1 or QQR29444_1

3. Sucrose 6-phosphate fructohydrolase, EC 3.2.1.26
   H2O + 6-Phosphosucrose => D-glucose-6-phosphate + D-Fructose  (cytosol)
   Genes: QQR28615_1 or QQR29443_1 or QQR29444_1

4. sucrose alpha-glucohydrolase, EC 3.2.1.26, 3.2.1.48
   H2O + Sucrose => ALPHA-D-GLUCOSE + FRUCTOSE  (cytosol)
   Genes: QQR28615_1 or QQR29443_1 or QQR29444_1

5. R06102, EC 3.2.1.26
   H2O + 6-Phosphosucrose => FRUCTOSE + 6-O-phosphonato-alpha-D-glucopyranose  (cytosol)
   Genes: QQR28615_1 or QQR29443_1 or QQR29444_1

Genes: QQR28615_1, QQR29443_1, QQR29444_1

Subsystem: inulin degradation